Pathway: Glutathione metabolism - Streptomyces sp. RLB1-33
KEGG pathway strl00480
Organism: Streptomyces sp. RLB1-33 (Prokaryotes > Bacteria > Actinomycetota > Streptomyces)
The steps and any description are KEGG's general ones. This genome's genes are matched to them by orthology.
Class: Metabolism > Metabolism of other amino acids

[Reactions]
- 5-Oxoproline => L-Glutamate. ATP + 5-Oxoproline + 2 H2O <=> ADP + Orthophosphate + L-Glutamate (R00251, EC 3.5.2.9). Catalysed by 5-oxoprolinase (ATP-hydrolysing): HEP84_11890; 5-oxoprolinase (ATP-hydrolysing) subunit A: HEP84_11960, HEP84_47415.
- Glutathione => Glutathione disulfide. Hydrogen peroxide + 2 Glutathione <=> Glutathione disulfide + 2 H2O (R00274, EC 1.11.1.9). Catalysed by glutathione peroxidase: HEP84_23405.
- Glutathione => Cys-Gly + L-Glutamate. Glutathione + H2O <=> Cys-Gly + L-Glutamate (R00494, EC 3.4.19.13). Catalysed by gamma-glutamyltranspeptidase / glutathione hydrolase: ggt (HEP84_40365), HEP84_40555.
- Cys-Gly => Glycine + L-Cysteine. Cys-Gly + H2O <=> L-Cysteine + Glycine (R00899, EC 3.4.11.1, 3.4.11.2). Catalysed by leucyl aminopeptidase: HEP84_16855; aminopeptidase N: pepN (HEP84_15925), pepN (HEP84_19765), pepN (HEP84_19835).
- Glutathione + L-Amino acid => (5-L-Glutamyl)-L-amino acid + Cys-Gly. Glutathione + L-Amino acid <=> Cys-Gly + (5-L-Glutamyl)-L-amino acid (R01262, EC 2.3.2.2). Catalysed by gamma-glutamyltranspeptidase / glutathione hydrolase: ggt, HEP84_40555.
- R-S-Glutathione => R-S-Cysteinylglycine + L-Glutamate. R-S-Glutathione + H2O <=> R-S-Cysteinylglycine + L-Glutamate (R03916, EC 2.3.2.2). Catalysed by gamma-glutamyltranspeptidase / glutathione hydrolase: ggt, HEP84_40555.
- R-S-Cysteinylglycine => S-Substituted L-cysteine + Glycine. R-S-Cysteinylglycine + H2O <=> S-Substituted L-cysteine + Glycine (R04951, EC 3.4.11.1, 3.4.11.2). Catalysed by leucyl aminopeptidase: HEP84_16855; aminopeptidase N: pepN.
- NADP+ => NADPH. Isocitrate + NADP+ <=> 2-Oxoglutarate + CO2 + NADPH + H+ (R00267, EC 1.1.1.42). Catalysed by isocitrate dehydrogenase: HEP84_44280.
- NADP+ => NADPH. 6-Phospho-D-gluconate + NADP+ <=> D-Ribulose 5-phosphate + CO2 + NADPH + H+ (R01528, EC 1.1.1.44). Catalysed by 6-phosphogluconate dehydrogenase: gndA (HEP84_03105), gnd (HEP84_26540), gnd (HEP84_42540), gndA (HEP84_44565), gnd (HEP84_45140).
- NADP+ => NADPH. beta-D-Glucose 6-phosphate + NADP+ <=> D-Glucono-1,5-lactone 6-phosphate + NADPH + H+ (R02736, EC 1.1.1.363, 1.1.1.49). Catalysed by glucose-6-phosphate 1-dehydrogenase: zwf (HEP84_15365), zwf (HEP84_42555), zwf (HEP84_45150).
- Putrescine => Spermidine. S-Adenosylmethioninamine + Putrescine <=> 5'-Methylthioadenosine + Spermidine (R01920, EC 2.5.1.16). Catalysed by spermidine synthase: HEP84_28065.
- Cadaverine => Aminopropylcadaverine. S-Adenosylmethioninamine + Cadaverine <=> 5'-Methylthioadenosine + Aminopropylcadaverine (R08359, EC 2.5.1.16). Catalysed by spermidine synthase: HEP84_28065.
